One subsystem of BiGGr 562_58145, a genome-scale metabolic model of Escherichia coli (genome 562.58145): 246 reactions and 25 genes (part 2 of 2).
The model file names no subsystems; reactions are grouped by the subsystem or pathway that their identifiers have in BiGG, VMH, KEGG or MetaCyc, so a group may be only a fragment of its pathway.

122. CDP-Diacylglycerol pyrophostatase (n-C18:0)
   CDP-1,2-dioctadecanoylglycerol + H2O → 1,2-dioctadecanoyl-sn-glycerol 3-phosphate + cytidine 5'-monophosphate(2-) + 2 hydron  (cytosol)
   Genes: AMKPPNLM_04597

123. CDP-Diacylglycerol pyrophostatase (n-C14:0)
   CDP-1,2-ditetradecanoylglycerol + H2O → cytidine 5'-monophosphate(2-) + 2 hydron + 1,2-dimyrsitoylphosphatidate(2-)  (cytosol)
   Genes: AMKPPNLM_04597

124. Phosphatidylserine syntase (n-C18:1)
   CDP-1,2-dioctadec-11-enoylglycerol + L-serine → Phosphatidylserine (dioctadec-11-enoyl, n-C18:1) + cytidine 5'-monophosphate(2-) + hydron  (cytosol)
   Genes: AMKPPNLM_01263

125. Phosphatidylserine syntase (n-C16:1)
   CDP-1,2-dihexadec-9-enoylglycerol + L-serine → Phosphatidylserine (dihexadec-9-enoyl, n-C16:1) + cytidine 5'-monophosphate(2-) + hydron  (cytosol)
   Genes: AMKPPNLM_01263

126. Phosphatidylserine syntase (n-C16:0)
   CDP-dipalmitoyl-sn-glycerol(2-) + L-serine → Phosphatidylserine (dihexadecanoyl, n-C16:0) + cytidine 5'-monophosphate(2-) + hydron  (cytosol)
   Genes: AMKPPNLM_01263

127. Phosphatidylserine syntase (n-C14:1)
   CDP-1,2-ditetradec-7-enoylglycerol + L-serine → Phosphatidylserine (ditetradec-7-enoyl, n-C14:1) + cytidine 5'-monophosphate(2-) + hydron  (cytosol)
   Genes: AMKPPNLM_01263

128. Glycerophosphodiester phosphodiesterase (Glycerophosphoinositol), EC 3.1.4.44
   1-(sn-glycero-3-O-phosphonato)-1D-myo-inositol + H2O → sn-glycerol 3-phosphate(2-) + hydron + myo-inositol  (cytosol)
   Genes: AMKPPNLM_00304
   Rhea 16501

129. Glycerophosphodiester phosphodiesterase (Glycerophosphocholine), EC 3.1.4.2, 3.1.4.46
   choline alfoscerate + H2O → choline + sn-glycerol 3-phosphate(2-) + hydron  (periplasm)
   Genes: AMKPPNLM_01593
   Rhea 16061

130. Glycerophosphodiester phosphodiesterase (Glycerophosphoinositol), EC 3.1.4.44
   1-(sn-glycero-3-O-phosphonato)-1D-myo-inositol + H2O → sn-glycerol 3-phosphate(2-) + hydron + myo-inositol  (periplasm)
   Genes: AMKPPNLM_01593
   Rhea 16501

131. Glycerophosphodiester phosphodiesterase (Glycerophosphoserine), EC 3.1.4.46
   sn-glycero-3-phosphoserine(1-) + H2O → sn-glycerol 3-phosphate(2-) + hydron + L-serine  (periplasm)
   Genes: AMKPPNLM_01593
   Rhea 29875

132. Phospholipase A1 (phosphatidylethanolamine, n-C14:0) (periplasm)
   Phosphatidylethanolamine (ditetradecanoyl, n-C14:0) + H2O → PE(0:0/14:0) + hydron + tetradecanoate  (periplasm)
   Genes: AMKPPNLM_04717

133. Lysophospholipase L2 (2-acylglycerophosphoethanolamine, n-C14:0)
   PE(0:0/14:0) + H2O → glycerophosphatidylethanolamine + hydron + tetradecanoate  (cytosol)
   Genes: AMKPPNLM_04712

134. Phospholipase A1 (phosphatidylethanolamine, n-C16:0) (periplasm), EC 3.1.1.32
   H2O + 1,2-dihexadecanoyl-sn-glycero-3-phosphoethanolamine zwitterion → 2-hexadecanoyl-sn-glycero-3-phosphoethanolamine zwitterion + hydron + hexadecanoate  (periplasm)
   Genes: AMKPPNLM_04717

135. Phospholipase A1 (phosphatidylethanolamine, n-C16:1) (periplasm)
   Phosphatidylethanolamine (dihexadec-9enoyl, n-C16:1) + H2O → 2-Acyl-sn-glycero-3-phosphoethanolamine (n-C16:1) + hydron + palmitoleate  (periplasm)
   Genes: AMKPPNLM_04717

136. Lysophospholipase L2 (2-acylglycerophosphoethanolamine, n-C18:0), EC 3.1.1.5
   2-octadecanoyl-sn-glycero-3-phosphoethanolamine + H2O → glycerophosphatidylethanolamine + hydron + octadecanoate  (cytosol)
   Genes: AMKPPNLM_04712

137. Lysophospholipase L2 (2-acylglycerophosphoglycerol, n-C16:1)
   2-Acyl-sn-glycero-3-phosphoglycerol (n-C16:1) + H2O → sn-glycero-3-phosphoglycerol(1-) + hydron + palmitoleate  (cytosol)
   Genes: AMKPPNLM_04712

138. Lysophospholipase L2 (2-acylglycerophosphoglycerol, n-C18:1)
   2-Acyl-sn-glycero-3-phosphoglycerol (n-C18:1) + H2O → sn-glycero-3-phosphoglycerol(1-) + hydron + oleate  (cytosol)
   Genes: AMKPPNLM_04712

139. Lysophospholipase L2 (2-acylglycerophosphoethanolamine, n-C14:1)
   2-Acyl-sn-glycero-3-phosphoethanolamine (n-C14:1) + H2O → glycerophosphatidylethanolamine + hydron + myristoleate  (cytosol)
   Genes: AMKPPNLM_04712

140. Lysophospholipase L2 (2-acylglycerophosphoethanolamine, n-C16:1)
   2-Acyl-sn-glycero-3-phosphoethanolamine (n-C16:1) + H2O → glycerophosphatidylethanolamine + hydron + palmitoleate  (cytosol)
   Genes: AMKPPNLM_04712

141. Lysophospholipase L2 (2-acylglycerophosphoethanolamine, n-C18:1)
   2-Acyl-sn-glycero-3-phosphoethanolamine (n-C18:1) + H2O → glycerophosphatidylethanolamine + hydron + oleate  (cytosol)
   Genes: AMKPPNLM_04712

142. Lysophospholipase L2 (2-acylglycerophosphoglycerol, n-C18:0)
   2-Acyl-sn-glycero-3-phosphoglycerol (n-C18:0) + H2O → sn-glycero-3-phosphoglycerol(1-) + hydron + octadecanoate  (cytosol)
   Genes: AMKPPNLM_04712

143. Lysophospholipase L2 (2-acylglycerophosphoglycerol, n-C14:1)
   2-Acyl-sn-glycero-3-phosphoglycerol (n-C14:1) + H2O → sn-glycero-3-phosphoglycerol(1-) + hydron + myristoleate  (cytosol)
   Genes: AMKPPNLM_04712

144. Phospholipase A1 (phosphatidylethanolamine, n-C12:0) (periplasm)
   Phosphatidylethanolamine (didodecanoyl, n-C12:0) + H2O → 2-Acyl-sn-glycero-3-phosphoethanolamine (n-C12:0) + dodecanoate + hydron  (periplasm)
   Genes: AMKPPNLM_04717

145. Phospholipase A1 (phosphatidylethanolamine, n-C18:1) (periplasm)
   Phosphatidylethanolamine (dioctadec-11-enoyl, n-C18:1) + H2O → 2-Acyl-sn-glycero-3-phosphoethanolamine (n-C18:1) + hydron + oleate  (periplasm)
   Genes: AMKPPNLM_04717

146. Phosphatidylglycerol phosphate phosphatase (periplasm, n-C14:0)
   Phosphatidylglycerophosphate (ditetradecanoyl, n-C14:0) + H2O → Phosphatidylglycerol (ditetradecanoyl, n-C14:0) + phosphate  (periplasm)
   Genes: AMKPPNLM_03544 or AMKPPNLM_02556

147. Phospholipase A1 (phosphatidylglycerol, n-C14:0) (periplasm)
   Phosphatidylglycerol (ditetradecanoyl, n-C14:0) + H2O → 2-Acyl-sn-glycero-3-phosphoglycerol (n-C14:0) + hydron + tetradecanoate  (periplasm)
   Genes: AMKPPNLM_04717

148. Phospholipase A2 (phosphatidylglycerol, n-C14:0) (periplasm)
   Phosphatidylglycerol (ditetradecanoyl, n-C14:0) + H2O → 1-tetradecanoyl-sn-glycero-3-phospho-(1'-sn-glycerol)(1-) + hydron + tetradecanoate  (periplasm)
   Genes: AMKPPNLM_04717

149. Lysophospholipase L1 (2-acylglycerophosphoglycerol, n-C14:0) (periplasm)
   1-tetradecanoyl-sn-glycero-3-phospho-(1'-sn-glycerol)(1-) + H2O → sn-glycero-3-phosphoglycerol(1-) + hydron + tetradecanoate  (periplasm)
   Genes: AMKPPNLM_03464

150. Glycerophosphodiester phosphodiesterase (Glycerophosphoglycerol), EC 3.1.4.46
   sn-glycero-3-phosphoglycerol(1-) + H2O → sn-glycerol 3-phosphate(2-) + glycerol + hydron  (periplasm)
   Genes: AMKPPNLM_01593
   Rhea 29907

151. Cardiolipin synthase (periplasmic, n-C18:0)
   2 Phosphatidylglycerol (dioctadecanoyl, n-C18:0) ⇌ Cardiolipin (tetraoctadecanoyl, n-C18:0) + glycerol  (periplasm)
   Genes: AMKPPNLM_02647 or AMKPPNLM_03184

152. Cardiolipin hydrolase (periplasm, n-C18:0)
   Cardiolipin (tetraoctadecanoyl, n-C18:0) + H2O → 1,2-dioctadecanoyl-sn-glycerol 3-phosphate + Phosphatidylglycerol (dioctadecanoyl, n-C18:0) + hydron  (periplasm)

153. Phosphatidate phosphatase (periplasmic, n-C18:0)
   1,2-dioctadecanoyl-sn-glycerol 3-phosphate + H2O → 1,2-dioctadecanoyl-sn-glycerol + phosphate  (periplasm)
   Genes: AMKPPNLM_02556

154. Phospholipase A2 (phosphatidate, n-C18:0) (periplasm)
   1,2-dioctadecanoyl-sn-glycerol 3-phosphate + H2O → 1-stearoyl-sn-glycero-3-phosphate(2-) + hydron + octadecanoate  (periplasm)
   Genes: AMKPPNLM_04717

155. Lysophospholipase L1 (2-acylglycerophosphotidate, n-C18:0) (periplasm), EC 3.1.1.5
   1-stearoyl-sn-glycero-3-phosphate(2-) + H2O → sn-glycerol 3-phosphate(2-) + hydron + octadecanoate  (periplasm)
   Genes: AMKPPNLM_03464

156. Phospholipase A1 (phosphatidate, n-C18:0) (periplasm)
   1,2-dioctadecanoyl-sn-glycerol 3-phosphate + H2O → 2-octadecanoyl-sn-glycerol 3-phosphate + octadecanoate  (periplasm)
   Genes: AMKPPNLM_04717

157. Phospholipase A1 (phosphatidylglycerol, n-C18:0) (periplasm)
   Phosphatidylglycerol (dioctadecanoyl, n-C18:0) + H2O → 2-Acyl-sn-glycero-3-phosphoglycerol (n-C18:0) + hydron + octadecanoate  (periplasm)
   Genes: AMKPPNLM_04717

158. Phospholipase A2 (phosphatidylglycerol, n-C18:0) (periplasm)
   Phosphatidylglycerol (dioctadecanoyl, n-C18:0) + H2O → 1-octadecanoyl-sn-glycero-3-phospho-(1'-sn-glycerol)(1-) + hydron + octadecanoate  (periplasm)
   Genes: AMKPPNLM_04717

159. Lysophospholipase L1 (2-acylglycerophosphoglycerol, n-C18:0) (periplasm)
   1-octadecanoyl-sn-glycero-3-phospho-(1'-sn-glycerol)(1-) + H2O → sn-glycero-3-phosphoglycerol(1-) + hydron + octadecanoate  (periplasm)
   Genes: AMKPPNLM_03464

160. Cardiolipin synthase (periplasmic, n-C18:1)
   2 Phosphatidylglycerol (dioctadec-11-enoyl, n-C18:1) ⇌ Cardiolipin (tetraoctadec-11-enoyl, n-C18:1) + glycerol  (periplasm)
   Genes: AMKPPNLM_02647 or AMKPPNLM_03184

161. Cardiolipin hydrolase (periplasm, n-C18:1)
   Cardiolipin (tetraoctadec-11-enoyl, n-C18:1) + H2O → 1,2-dioctadec-11-enoyl-sn-glycerol 3-phosphate + Phosphatidylglycerol (dioctadec-11-enoyl, n-C18:1) + hydron  (periplasm)

162. Phospholipase A1 (phosphatidate, n-C18:1) (periplasm)
   1,2-dioctadec-11-enoyl-sn-glycerol 3-phosphate + H2O → 2-octadec-11-enoyl-sn-glycerol 3-phosphate + oleate  (periplasm)
   Genes: AMKPPNLM_04717

163. Phospholipase A2 (phosphatidate, n-C18:1) (periplasm)
   1,2-dioctadec-11-enoyl-sn-glycerol 3-phosphate + H2O → 1-octadec-11-enoyl-sn-glycerol 3-phosphate + hydron + oleate  (periplasm)
   Genes: AMKPPNLM_04717

164. Lysophospholipase L1 (2-acylglycerophosphotidate, n-C18:1) (periplasm)
   1-octadec-11-enoyl-sn-glycerol 3-phosphate + H2O → sn-glycerol 3-phosphate(2-) + hydron + oleate  (periplasm)
   Genes: AMKPPNLM_03464

165. Phosphatidate phosphatase (periplasmic, n-C18:1)
   1,2-dioctadec-11-enoyl-sn-glycerol 3-phosphate + H2O → 1,2-di-[(11Z)-octadecenoyl]glycerol + phosphate  (periplasm)
   Genes: AMKPPNLM_02556

166. Phospholipase A1 (phosphatidylglycerol, n-C18:1) (periplasm)
   Phosphatidylglycerol (dioctadec-11-enoyl, n-C18:1) + H2O → 2-Acyl-sn-glycero-3-phosphoglycerol (n-C18:1) + hydron + oleate  (periplasm)
   Genes: AMKPPNLM_04717

167. Phospholipase A2 (phosphatidylglycerol, n-C18:1) (periplasm)
   Phosphatidylglycerol (dioctadec-11-enoyl, n-C18:1) + H2O → 1-Acyl-sn-glycero-3-phosphoglycerol (n-C18:1) + hydron + oleate  (periplasm)
   Genes: AMKPPNLM_04717

168. Lysophospholipase L1 (2-acylglycerophosphoglycerol, n-C18:1) (periplasm)
   1-Acyl-sn-glycero-3-phosphoglycerol (n-C18:1) + H2O → sn-glycero-3-phosphoglycerol(1-) + hydron + oleate  (periplasm)
   Genes: AMKPPNLM_03464

169. Cardiolipin synthase (periplasmic, n-C12:0)
   2 Phosphatidylglycerol (didodecanoyl, n-C12:0) ⇌ Cardiolipin (tetradodecanoyl, n-C12:0) + glycerol  (periplasm)
   Genes: AMKPPNLM_03184 or AMKPPNLM_02647

170. Cardiolipin hydrolase (periplasm, n-C12:0)
   Cardiolipin (tetradodecanoyl, n-C12:0) + H2O → 1,2-didodecanoyl-sn-glycerol 3-phosphate + Phosphatidylglycerol (didodecanoyl, n-C12:0) + hydron  (periplasm)

171. Phosphatidate phosphatase (periplasmic, n-C12:0)
   1,2-didodecanoyl-sn-glycerol 3-phosphate + H2O → 1,2-dilauroyl-sn-glycerol + phosphate  (periplasm)
   Genes: AMKPPNLM_02556

172. Phospholipase A2 (phosphatidate, n-C12:0) (periplasm)
   1,2-didodecanoyl-sn-glycerol 3-phosphate + H2O → 1-lauroyl-sn-glycerol 3-phosphate(2-) + dodecanoate + hydron  (periplasm)
   Genes: AMKPPNLM_04717

173. Lysophospholipase L1 (2-acylglycerophosphotidate, n-C12:0) (periplasm), EC 3.1.1.5
   1-lauroyl-sn-glycerol 3-phosphate(2-) + H2O → dodecanoate + sn-glycerol 3-phosphate(2-) + hydron  (periplasm)
   Genes: AMKPPNLM_03464

174. Phospholipase A1 (phosphatidate, n-C12:0) (periplasm)
   1,2-didodecanoyl-sn-glycerol 3-phosphate + H2O → 2-dodecanoyl-sn-glycerol 3-phosphate + dodecanoate  (periplasm)
   Genes: AMKPPNLM_04717

175. Phospholipase A1 (phosphatidylglycerol, n-C12:0) (periplasm)
   Phosphatidylglycerol (didodecanoyl, n-C12:0) + H2O → 2-Acyl-sn-glycero-3-phosphoglycerol (n-C12:0) + dodecanoate + hydron  (periplasm)
   Genes: AMKPPNLM_04717

176. Phospholipase A2 (phosphatidylglycerol, n-C12:0) (periplasm)
   Phosphatidylglycerol (didodecanoyl, n-C12:0) + H2O → 1-Acyl-sn-glycero-3-phosphoglycerol (n-C12:0) + dodecanoate + hydron  (periplasm)
   Genes: AMKPPNLM_04717

177. Lysophospholipase L1 (2-acylglycerophosphoglycerol, n-C12:0) (periplasm)
   1-Acyl-sn-glycero-3-phosphoglycerol (n-C12:0) + H2O → dodecanoate + sn-glycero-3-phosphoglycerol(1-) + hydron  (periplasm)
   Genes: AMKPPNLM_03464

178. Cardiolipin synthase (periplasmic, n-C16:0)
   2 Phosphatidylglycerol (dihexadecanoyl, n-C16:0) ⇌ Cardiolipin (tetrahexadecanoyl, n-C16:0) + glycerol  (periplasm)
   Genes: AMKPPNLM_03184 or AMKPPNLM_02647

179. Cardiolipin hydrolase (periplasm, n-C16:0)
   Cardiolipin (tetrahexadecanoyl, n-C16:0) + H2O → Phosphatidylglycerol (dihexadecanoyl, n-C16:0) + hydron + 1,2-dihexadecanoyl-sn-glycerol-3-phosphate(2-)  (periplasm)

180. Phospholipase A2 (phosphatidylglycerol, n-C16:0) (periplasm)
   Phosphatidylglycerol (dihexadecanoyl, n-C16:0) + H2O → 1-hexadecanoyl-sn-glycero-3-phospho-(1'-sn-glycerol)(1-) + hydron + hexadecanoate  (periplasm)
   Genes: AMKPPNLM_04717

181. Lysophospholipase L1 (2-acylglycerophosphoglycerol, n-C16:0) (periplasm)
   1-hexadecanoyl-sn-glycero-3-phospho-(1'-sn-glycerol)(1-) + H2O → sn-glycero-3-phosphoglycerol(1-) + hydron + hexadecanoate  (periplasm)
   Genes: AMKPPNLM_03464

182. Phospholipase A1 (phosphatidylglycerol, n-C16:0) (periplasm)
   Phosphatidylglycerol (dihexadecanoyl, n-C16:0) + H2O → 2-Acyl-sn-glycero-3-phosphoglycerol (n-C16:0) + hydron + hexadecanoate  (periplasm)
   Genes: AMKPPNLM_04717

183. Phosphatidate phosphatase (periplasmic, n-C16:0), EC 3.1.3.4
   H2O + 1,2-dihexadecanoyl-sn-glycerol-3-phosphate(2-) → 1,2-dipalmitoyl-sn-glycerol + phosphate  (periplasm)
   Genes: AMKPPNLM_02556
   Rhea 43236

184. Phospholipase A2 (phosphatidate, n-C16:0) (periplasm), EC 3.1.1.4
   H2O + 1,2-dihexadecanoyl-sn-glycerol-3-phosphate(2-) → 1-palmitoyl-sn-glycerol 3-phosphate(2-) + hydron + hexadecanoate  (periplasm)
   Genes: AMKPPNLM_04717
   Rhea 63304

185. Lysophospholipase L1 (2-acylglycerophosphotidate, n-C16:0) (periplasm), EC 3.1.1.5
   1-palmitoyl-sn-glycerol 3-phosphate(2-) + H2O → sn-glycerol 3-phosphate(2-) + hydron + hexadecanoate  (periplasm)
   Genes: AMKPPNLM_03464
   Rhea 49092

186. Phospholipase A1 (phosphatidate, n-C16:0) (periplasm)
   H2O + 1,2-dihexadecanoyl-sn-glycerol-3-phosphate(2-) → 2-hexadecanoyl-sn-glycerol 3-phosphate + hexadecanoate  (periplasm)
   Genes: AMKPPNLM_04717

187. Cardiolipin synthase (periplasmic, n-C16:1)
   2 Phosphatidylglycerol (dihexadec-9-enoyl, n-C16:1) ⇌ Cardiolipin (tetrahexadec-9-enoyl, n-C16:1) + glycerol  (periplasm)
   Genes: AMKPPNLM_02647 or AMKPPNLM_03184

188. Cardiolipin hydrolase (periplasm, n-C16:1)
   Cardiolipin (tetrahexadec-9-enoyl, n-C16:1) + H2O → 1,2-dihexadec-9-enoyl-sn-glycerol 3-phosphate + Phosphatidylglycerol (dihexadec-9-enoyl, n-C16:1) + hydron  (periplasm)

189. Phosphatidate phosphatase (periplasmic, n-C16:1)
   1,2-dihexadec-9-enoyl-sn-glycerol 3-phosphate + H2O → 1,2-di-palmitoleoyl-2-sn-glycerol + phosphate  (periplasm)
   Genes: AMKPPNLM_02556

190. Phospholipase A2 (phosphatidate, n-C16:1) (periplasm)
   1,2-dihexadec-9-enoyl-sn-glycerol 3-phosphate + H2O → 1-hexadec-9-enoyl-sn-glycerol 3-phosphate + hydron + palmitoleate  (periplasm)
   Genes: AMKPPNLM_04717

191. Lysophospholipase L1 (2-acylglycerophosphotidate, n-C16:1) (periplasm)
   1-hexadec-9-enoyl-sn-glycerol 3-phosphate + H2O → sn-glycerol 3-phosphate(2-) + hydron + palmitoleate  (periplasm)
   Genes: AMKPPNLM_03464

192. Phospholipase A1 (phosphatidate, n-C16:1) (periplasm)
   1,2-dihexadec-9-enoyl-sn-glycerol 3-phosphate + H2O → 2-hexadec-9-enoyl-sn-glycerol 3-phosphate + palmitoleate  (periplasm)
   Genes: AMKPPNLM_04717

193. Phospholipase A1 (phosphatidylglycerol, n-C16:1) (periplasm)
   Phosphatidylglycerol (dihexadec-9-enoyl, n-C16:1) + H2O → 2-Acyl-sn-glycero-3-phosphoglycerol (n-C16:1) + hydron + palmitoleate  (periplasm)
   Genes: AMKPPNLM_04717

194. Phospholipase A2 (phosphatidylglycerol, n-C16:1) (periplasm)
   Phosphatidylglycerol (dihexadec-9-enoyl, n-C16:1) + H2O → 1-Acyl-sn-glycero-3-phosphoglycerol (n-C16:1) + hydron + palmitoleate  (periplasm)
   Genes: AMKPPNLM_04717

195. Lysophospholipase L1 (2-acylglycerophosphoglycerol, n-C16:1) (periplasm)
   1-Acyl-sn-glycero-3-phosphoglycerol (n-C16:1) + H2O → sn-glycero-3-phosphoglycerol(1-) + hydron + palmitoleate  (periplasm)
   Genes: AMKPPNLM_03464

196. Cardiolipin synthase (periplasmic, n-C14:0)
   2 Phosphatidylglycerol (ditetradecanoyl, n-C14:0) ⇌ Cardiolipin (tetratetradecanoyl, n-C14:0) + glycerol  (periplasm)
   Genes: AMKPPNLM_02647 or AMKPPNLM_03184

197. Cardiolipin hydrolase (periplasm, n-C14:0)
   Cardiolipin (tetratetradecanoyl, n-C14:0) + H2O → Phosphatidylglycerol (ditetradecanoyl, n-C14:0) + hydron + 1,2-dimyrsitoylphosphatidate(2-)  (periplasm)

198. Phosphatidate phosphatase (periplasmic, n-C14:0)
   H2O + 1,2-dimyrsitoylphosphatidate(2-) → 1,2 ditetradecanoylglycerol + phosphate  (periplasm)
   Genes: AMKPPNLM_02556

199. Phospholipase A2 (phosphatidate, n-C14:0) (periplasm)
   H2O + 1,2-dimyrsitoylphosphatidate(2-) → 1-tetradecanoyl-sn-glycerol 3-phosphate + hydron + tetradecanoate  (periplasm)
   Genes: AMKPPNLM_04717

200. Lysophospholipase L1 (2-acylglycerophosphotidate, n-C14:0) (periplasm)
   1-tetradecanoyl-sn-glycerol 3-phosphate + H2O → sn-glycerol 3-phosphate(2-) + hydron + tetradecanoate  (periplasm)
   Genes: AMKPPNLM_03464

201. Phospholipase A1 (phosphatidate, n-C14:0) (periplasm)
   H2O + 1,2-dimyrsitoylphosphatidate(2-) → 2-tetradecanoyl-sn-glycerol 3-phosphate + tetradecanoate  (periplasm)
   Genes: AMKPPNLM_04717

202. Cardiolipin synthase (periplasmic, n-C14:1)
   2 Phosphatidylglycerol (ditetradec-7-enoyl, n-C14:1) ⇌ Cardiolipin (tetratetradec-7-enoyl, n-C14:1) + glycerol  (periplasm)
   Genes: AMKPPNLM_02647 or AMKPPNLM_03184

203. Cardiolipin hydrolase (periplasm, n-C14:1)
   Cardiolipin (tetratetradec-7-enoyl, n-C14:1) + H2O → 1,2-ditetradec-7-enoyl-sn-glycerol 3-phosphate + Phosphatidylglycerol (ditetradec-7-enoyl, n-C14:1) + hydron  (periplasm)

204. Phosphatidate phosphatase (periplasmic, n-C14:1)
   1,2-ditetradec-7-enoyl-sn-glycerol 3-phosphate + H2O → 1,2-di-(7Z-tetradecenoyl)-sn-glycerol + phosphate  (periplasm)
   Genes: AMKPPNLM_02556

205. Phospholipase A2 (phosphatidate, n-C14:1) (periplasm)
   1,2-ditetradec-7-enoyl-sn-glycerol 3-phosphate + H2O → 1-tetradec-7-enoyl-sn-glycerol 3-phosphate + hydron + myristoleate  (periplasm)
   Genes: AMKPPNLM_04717

206. Lysophospholipase L1 (2-acylglycerophosphotidate, n-C14:1) (periplasm)
   1-tetradec-7-enoyl-sn-glycerol 3-phosphate + H2O → sn-glycerol 3-phosphate(2-) + hydron + myristoleate  (periplasm)
   Genes: AMKPPNLM_03464

207. Phospholipase A1 (phosphatidate, n-C14:1) (periplasm)
   1,2-ditetradec-7-enoyl-sn-glycerol 3-phosphate + H2O → 2-tetradec-7-enoyl-sn-glycerol 3-phosphate + myristoleate  (periplasm)
   Genes: AMKPPNLM_04717

208. Phospholipase A1 (phosphatidylglycerol, n-C14:1) (periplasm)
   Phosphatidylglycerol (ditetradec-7-enoyl, n-C14:1) + H2O → 2-Acyl-sn-glycero-3-phosphoglycerol (n-C14:1) + hydron + myristoleate  (periplasm)
   Genes: AMKPPNLM_04717

209. Phospholipase A2 (phosphatidylglycerol, n-C14:1) (periplasm)
   Phosphatidylglycerol (ditetradec-7-enoyl, n-C14:1) + H2O → 1-Acyl-sn-glycero-3-phosphoglycerol (n-C14:1) + hydron + myristoleate  (periplasm)
   Genes: AMKPPNLM_04717

210. Lysophospholipase L1 (2-acylglycerophosphoglycerol, n-C14:1) (periplasm)
   1-Acyl-sn-glycero-3-phosphoglycerol (n-C14:1) + H2O → sn-glycero-3-phosphoglycerol(1-) + hydron + myristoleate  (periplasm)
   Genes: AMKPPNLM_03464

211. Phosphatidylglycerol phosphate phosphatase (periplasm, n-C14:1)
   Phosphatidylglycerophosphate (ditetradec-7-enoyl, n-C14:1) + H2O → Phosphatidylglycerol (ditetradec-7-enoyl, n-C14:1) + phosphate  (periplasm)
   Genes: AMKPPNLM_03544 or AMKPPNLM_02556

212. Phosphatidylglycerol phosphate phosphatase (periplasm, n-C16:0)
   Phosphatidylglycerophosphate (dihexadecanoyl, n-C16:0) + H2O → Phosphatidylglycerol (dihexadecanoyl, n-C16:0) + phosphate  (periplasm)
   Genes: AMKPPNLM_03544 or AMKPPNLM_02556

213. Phosphatidylglycerol phosphate phosphatase (periplasm, n-C18:0)
   Phosphatidylglycerophosphate (dioctadecanoyl, n-C18:0) + H2O → Phosphatidylglycerol (dioctadecanoyl, n-C18:0) + phosphate  (periplasm)
   Genes: AMKPPNLM_03544 or AMKPPNLM_02556

214. Phospholipase A1 (phosphatidylethanolamine, n-C18:0) (periplasm), EC 3.1.1.32
   H2O + 1,2-distearoylphosphatidylethanolamine zwitterion → 2-octadecanoyl-sn-glycero-3-phosphoethanolamine + hydron + octadecanoate  (periplasm)
   Genes: AMKPPNLM_04717

215. Lysophospholipase L2 (2-acylglycerophosphotidate, n-C14:1)
   2-tetradec-7-enoyl-sn-glycerol 3-phosphate + H2O → sn-glycerol 3-phosphate(2-) + 2 hydron + myristoleate  (cytosol)
   Genes: AMKPPNLM_04712

216. Glycerophosphodiester phosphodiesterase (Glycerophosphoserine), EC 3.1.4.46
   sn-glycero-3-phosphoserine(1-) + H2O → sn-glycerol 3-phosphate(2-) + hydron + L-serine  (cytosol)
   Genes: AMKPPNLM_00304
   Rhea 29875

217. Phospholipase A2 (phosphatidylethanolamine, n-C14:1) (periplasm)
   Phosphatidylethanolamine (ditetradec-7-enoyl, n-C14:1) + H2O → 1-Acyl-sn-glycero-3-phosphoethanolamine (n-C14:1) + hydron + myristoleate  (periplasm)
   Genes: AMKPPNLM_04717

218. Lysophospholipase L1 (2-acylglycerophosphoethanolamine, n-C14:1) (periplasm)
   1-Acyl-sn-glycero-3-phosphoethanolamine (n-C14:1) + H2O → glycerophosphatidylethanolamine + hydron + myristoleate  (periplasm)
   Genes: AMKPPNLM_03464

219. Glycerophosphodiester phosphodiesterase (Glycerophosphoethanolamine), EC 3.1.4.2, 3.1.4.46
   glycerophosphatidylethanolamine + H2O → ethanolaminium(1+) + sn-glycerol 3-phosphate(2-) + hydron  (periplasm)
   Genes: AMKPPNLM_01593

220. Phospholipase A2 (phosphatidylethanolamine, n-C18:1) (periplasm)
   Phosphatidylethanolamine (dioctadec-11-enoyl, n-C18:1) + H2O → 1-Acyl-sn-glycero-3-phosphoethanolamine (n-C18:1) + hydron + oleate  (periplasm)
   Genes: AMKPPNLM_04717

221. Lysophospholipase L1 (2-acylglycerophosphoethanolamine, n-C18:1) (periplasm)
   1-Acyl-sn-glycero-3-phosphoethanolamine (n-C18:1) + H2O → glycerophosphatidylethanolamine + hydron + oleate  (periplasm)
   Genes: AMKPPNLM_03464

222. Phospholipase A2 (phosphatidylethanolamine, n-C14:0) (periplasm)
   Phosphatidylethanolamine (ditetradecanoyl, n-C14:0) + H2O → 1-myristoyl-sn-glycero-3-phosphoethanolamine zwitterion + hydron + tetradecanoate  (periplasm)
   Genes: AMKPPNLM_04717

223. Lysophospholipase L1 (2-acylglycerophosphoethanolamine, n-C14:0) (periplasm)
   1-myristoyl-sn-glycero-3-phosphoethanolamine zwitterion + H2O → glycerophosphatidylethanolamine + hydron + tetradecanoate  (periplasm)
   Genes: AMKPPNLM_03464

224. Phospholipase A2 (phosphatidylethanolamine, n-C16:0) (periplasm)
   H2O + 1,2-dihexadecanoyl-sn-glycero-3-phosphoethanolamine zwitterion → 1-hexadecanoyl-sn-glycero-3-phosphoethanolamine zwitterion + hydron + hexadecanoate  (periplasm)
   Genes: AMKPPNLM_04717
   Rhea 62100

225. Lysophospholipase L1 (2-acylglycerophosphoethanolamine, n-C16:0) (periplasm)
   1-hexadecanoyl-sn-glycero-3-phosphoethanolamine zwitterion + H2O → glycerophosphatidylethanolamine + hydron + hexadecanoate  (periplasm)
   Genes: AMKPPNLM_03464

226. Phosphatidylglycerol phosphate phosphatase (periplasm, n-C14:0)
   Phosphatidylglycerophosphate (didodecanoyl, n-C12:0) + H2O → Phosphatidylglycerol (didodecanoyl, n-C12:0) + phosphate  (periplasm)
   Genes: AMKPPNLM_03544 or AMKPPNLM_02556

227. Phosphatidylglycerol phosphate phosphatase (periplasm, n-C18:1)
   Phosphatidylglycerophosphate (dioctadec-11-enoyl, n-C18:1) + H2O → Phosphatidylglycerol (dioctadec-11-enoyl, n-C18:1) + phosphate  (periplasm)
   Genes: AMKPPNLM_03544 or AMKPPNLM_02556

228. Lysophospholipase L2 (2-acylglycerophosphoethanolamine, n-C16:0), EC 3.1.1.5
   2-hexadecanoyl-sn-glycero-3-phosphoethanolamine zwitterion + H2O → glycerophosphatidylethanolamine + hydron + hexadecanoate  (cytosol)
   Genes: AMKPPNLM_04712

229. Lysophospholipase L2 (2-acylglycerophosphoglycerol, n-C14:0)
   2-Acyl-sn-glycero-3-phosphoglycerol (n-C14:0) + H2O → sn-glycero-3-phosphoglycerol(1-) + hydron + tetradecanoate  (cytosol)
   Genes: AMKPPNLM_04712

230. Lysophospholipase L2 (2-acylglycerophosphoglycerol, n-C16:0)
   2-Acyl-sn-glycero-3-phosphoglycerol (n-C16:0) + H2O → sn-glycero-3-phosphoglycerol(1-) + hydron + hexadecanoate  (cytosol)
   Genes: AMKPPNLM_04712

231. Lysophospholipase L2 (2-acylglycerophosphoglycerol, n-C12:0)
   2-Acyl-sn-glycero-3-phosphoglycerol (n-C12:0) + H2O → dodecanoate + sn-glycero-3-phosphoglycerol(1-) + hydron  (cytosol)
   Genes: AMKPPNLM_04712

232. Phosphatidylglycerol phosphate phosphatase (periplasm, n-C16:1)
   Phosphatidylglycerophosphate (dihexadec-9-enoyl, n-C16:1) + H2O → Phosphatidylglycerol (dihexadec-9-enoyl, n-C16:1) + phosphate  (periplasm)
   Genes: AMKPPNLM_03544 or AMKPPNLM_02556

233. Phospholipase A1 (phosphatidylethanolamine, n-C14:1) (periplasm)
   Phosphatidylethanolamine (ditetradec-7-enoyl, n-C14:1) + H2O → 2-Acyl-sn-glycero-3-phosphoethanolamine (n-C14:1) + hydron + myristoleate  (periplasm)
   Genes: AMKPPNLM_04717

234. Lysophospholipase L2 (2-acylglycerophosphoethanolamine, n-C12:0)
   2-Acyl-sn-glycero-3-phosphoethanolamine (n-C12:0) + H2O → dodecanoate + glycerophosphatidylethanolamine + hydron  (cytosol)
   Genes: AMKPPNLM_04712

235. Phospholipase A2 (phosphatidylethanolamine, n-C12:0) (periplasm)
   Phosphatidylethanolamine (didodecanoyl, n-C12:0) + H2O → PE(12:0/0:0) + dodecanoate + hydron  (periplasm)
   Genes: AMKPPNLM_04717

236. Lysophospholipase L1 (2-acylglycerophosphoethanolamine, n-C12:0) (periplasm)
   PE(12:0/0:0) + H2O → dodecanoate + glycerophosphatidylethanolamine + hydron  (periplasm)
   Genes: AMKPPNLM_03464

237. Lysophospholipase L2 (2-acylglycerophosphotidate, n-C12:0)
   2-dodecanoyl-sn-glycerol 3-phosphate + H2O → dodecanoate + sn-glycerol 3-phosphate(2-) + 2 hydron  (cytosol)
   Genes: AMKPPNLM_04712

238. Phospholipase A2 (phosphatidylethanolamine, n-C16:1) (periplasm)
   Phosphatidylethanolamine (dihexadec-9enoyl, n-C16:1) + H2O → 1-Acyl-sn-glycero-3-phosphoethanolamine (n-C16:1) + hydron + palmitoleate  (periplasm)
   Genes: AMKPPNLM_04717

239. Lysophospholipase L1 (2-acylglycerophosphoethanolamine, n-C16:1) (periplasm)
   1-Acyl-sn-glycero-3-phosphoethanolamine (n-C16:1) + H2O → glycerophosphatidylethanolamine + hydron + palmitoleate  (periplasm)
   Genes: AMKPPNLM_03464

240. Phospholipase A2 (phosphatidylethanolamine, n-C18:0) (periplasm)
   H2O + 1,2-distearoylphosphatidylethanolamine zwitterion → 1-stearoyl-sn-glycero-3-phosphoethanolamine + hydron + octadecanoate  (periplasm)
   Genes: AMKPPNLM_04717

241. Lysophospholipase L1 (2-acylglycerophosphoethanolamine, n-C18:0) (periplasm)
   1-stearoyl-sn-glycero-3-phosphoethanolamine + H2O → glycerophosphatidylethanolamine + hydron + octadecanoate  (periplasm)
   Genes: AMKPPNLM_03464

242. Lysophospholipase L2 (2-acylglycerophosphotidate, n-C14:0)
   2-tetradecanoyl-sn-glycerol 3-phosphate + H2O → sn-glycerol 3-phosphate(2-) + 2 hydron + tetradecanoate  (cytosol)
   Genes: AMKPPNLM_04712

243. Lysophospholipase L2 (2-acylglycerophosphotidate, n-C16:0)
   2-hexadecanoyl-sn-glycerol 3-phosphate + H2O → sn-glycerol 3-phosphate(2-) + 2 hydron + hexadecanoate  (cytosol)
   Genes: AMKPPNLM_04712

244. Lysophospholipase L2 (2-acylglycerophosphotidate, n-C16:1)
   2-hexadec-9-enoyl-sn-glycerol 3-phosphate + H2O → sn-glycerol 3-phosphate(2-) + 2 hydron + palmitoleate  (cytosol)
   Genes: AMKPPNLM_04712

245. Lysophospholipase L2 (2-acylglycerophosphotidate, n-C18:0)
   2-octadecanoyl-sn-glycerol 3-phosphate + H2O → sn-glycerol 3-phosphate(2-) + 2 hydron + octadecanoate  (cytosol)
   Genes: AMKPPNLM_04712

246. Lysophospholipase L2 (2-acylglycerophosphotidate, n-C18:1)
   2-octadec-11-enoyl-sn-glycerol 3-phosphate + H2O → sn-glycerol 3-phosphate(2-) + 2 hydron + oleate  (cytosol)
   Genes: AMKPPNLM_04712

Subsystem: Glycerophospholipid Metabolism